ZS_bin_11_pep (JianfengLiu1/Biohydrogen_GEMs_iMeta): Starch and sucrose metabolism
Organism: an organism or community that the file does not name
6 reactions and 3 genes.
The model file names no subsystems; reactions are grouped by the subsystem or pathway that their identifiers have in BiGG, VMH, KEGG or MetaCyc, so a group may be only a fragment of its pathway.

1. Glycogen synthase  ADPGlc   4 units (GLCS3_1)
   4 ADPglucose -> 4 ADP + Glycogen 4 units linear glucan + 4 H+  (cytosol)

2. 1 4 alpha glucan branching enzyme  glyg4n   bglyg4n (GLBRAN3)
   Glycogen 4 units linear glucan -> Branching glycogen 4 units  (cytosol)
   Genes: ZS_bin_11_GM000285

3. Glycogen phosphorylase  4 units (GLCP4)
   Branching glycogen 4 units + 4 Phosphate -> 4 D-Glucose 1-phosphate  (cytosol)

4. Glycogen debranching enzyme  bglyg4n   glyg4n (GLDBRAN3)
   Branching glycogen 4 units -> Glycogen 4 units linear glucan  (cytosol)

5. Alpha glucosidase (MALT), EC 3.2.1.20
   H2O + Maltose -> 2 D-Glucose  (cytosol)
   Genes: ZS_bin_11_GM000875

6. PGMT_2
   Beta D Glucose 1 phosphate -> D-Glucose 6-phosphate  (cytosol)
   Genes: ZS_bin_11_GM000296

Genes: ZS_bin_11_GM000285, ZS_bin_11_GM000875, ZS_bin_11_GM000296